One subsystem of Path2Models BMID000000140256, a genome-scale metabolic model of Streptococcus agalactiae serotype Ia (strain ATCC 27591 / A909 / CDC SS700): 1 reaction and 1 gene.
The model assigns no subsystems; reactions are grouped by the KEGG pathway of their KEGG reaction, so a group may be only a fragment of its pathway. Arrows are two-way because the pipeline did not curate directions.

1. ATP:D-glucose 6-phosphotransferase, EC 2.7.1.1, 2.7.1.2
   H(+) + beta-D-glucose 6-phosphate(2-) + ADP ⇌ ATP + D-glucopyranose  (intracellular)
   Genes: SAK_0573

Subsystem: Butirosin and neomycin biosynthesis